KBase model GCF_000565195.1: Inorganic Ion Transport and Metabolism
Organism: Spiroplasma mirum ATCC 29335
6 reactions and 4 genes.
The model file names no subsystems; reactions are grouped by the subsystem or pathway that their identifiers have in BiGG, VMH, KEGG or MetaCyc, so a group may be only a fragment of its pathway.

- H2O [cytosol] + ATP [cytosol] + Cd2+ [cytosol] → ADP [cytosol] + Phosphate [cytosol] + H+ [cytosol] + Cd2+ [extracellular space]. Cadmium-translocating P-type ATPase (EC 3.6.3.3, 3.6.3.46, 3.A.3.-.-), encoded by P344_RS05610.
- H2O [cytosol] + ATP [cytosol] + Fe2+ [extracellular space] → ADP [cytosol] + Phosphate [cytosol] + H+ [cytosol] + Fe2+ [cytosol]. iron (II) transport via ABC system, encoded by P344_RS01255.
- H2O [cytosol] + ATP [cytosol] + Phosphate [extracellular space] ⇌ ADP [cytosol] + 2 Phosphate [cytosol] + H+ [cytosol]. phosphate-transporting ATPase (EC 3.6.3.27, 3.A.1.7.-, 7.3.2.1), encoded by P344_RS04680 and P344_RS04675.
- H2O [cytosol] + ATP [cytosol] + fe3 [extracellular space] → ADP [cytosol] + Phosphate [cytosol] + H+ [cytosol] + fe3 [cytosol]. ATP phosphohydrolase (ferric-ion-transporting) (EC 3.6.3.30, 7.2.2.e), no gene assigned.
- H2O [cytosol] + ATP [cytosol] + Hg2+ [cytosol] → ADP [cytosol] + Phosphate [cytosol] + H+ [cytosol] + Hg2+ [extracellular space]. Mercury (Hg+2) ABC transporter, encoded by P344_RS05610.
- Sulfate + H+ → 2 O2 + H2S in the cytosol. Hydrogen sulfide oxidation, no gene assigned.